SRR9220673.asm1 (Gibbons-Lab/2021_microbiome_course_data): Coenzymes and prosthetic groups
Organism: an organism or community that the file does not name
6 reactions and 5 genes.
The model file names no subsystems; reactions are grouped by the subsystem or pathway that their identifiers have in BiGG, VMH, KEGG or MetaCyc, so a group may be only a fragment of its pathway.

1. 4 amino 5 hydroxymethyl 2 methylpyrimidine synthetase
   5-amino-1-(5-phospho-D-ribosyl)imidazole + H2O -> 4-Amino-5-hydroxymethyl-2-methylpyrimidine + Glycolaldehyde + 0.5 O2 + Phosphate  (cytosol)
   Genes: k141_285_14 or k141_350_4

2. Biotin synthase, EC 2.8.1.6
   Dethiobiotin + 2 Sulfur -> Biotin + Hydrogen sulfide  (cytosol)
   Genes: k141_123_3

3. Heme B synthesis reaction, EC 4.99.1.1
   Fe2+ + Protoporphyrin -> 2 H+ + Protoheme  (cytosol)

4. Uroporphyrinogen methyltransferase, EC 2.1.1.107
   2 S-Adenosyl-L-methionine + Uroporphyrinogen III -> 2 S-Adenosyl-L-homocysteine + 2 H+ + Dihydrosirohydrochlorin  (cytosol)
   Genes: k141_153_69

5. Sirohydrochlorin dehydrogenase  NAD, EC 1.3.1.76
   NAD+ + Dihydrosirohydrochlorin -> H+ + NADH + Sirohydrochlorin  (cytosol)
   Genes: k141_153_67

6. Sirohydrochlorin ferrochetalase, EC 4.99.1.4
   Fe2+ + Sirohydrochlorin -> 2 H+ + Siroheme  (cytosol)